Bacteroides sp. 1_1_14 (cgj-tang/MAMBO_MCMC_run): Reactions with no subsystem
Organism: Bacteroides sp.
13 reactions and 15 genes.

reaction | equation | compartment | EC | gene rule | PMID
apolipoprotein N acyl transferase | Acetyl-CoA + Water + 2,3,4,5-Tetrahydrodipicolinate <-> N Acetyl L 2 amino 6 oxopimelate + Coenzyme A | cytosol | 2.3.1.- | 469585.3.peg.1005 | -
4-carboxymuconolactone decarboxylase | 2-Carboxy-2,5-dihydro-5-oxofuran-2-acetate + proton -> 5-Oxo-4,5-dihydrofuran-2-acetate + carbon dioxide | cytosol | 4.1.1.44 | 0000000.0.peg.3090 | -
(2R,3S)-3-methylmalate:NAD+ oxidoreductase | D-erythro-3-Methylmalate + Nicotinamide adenine dinucleotide -> 2-Oxobutanoate + carbon dioxide + Nicotinamide adenine dinucleotide - reduced | cytosol | - | - | -
2-oxoglutarate synthase (rev) | carbon dioxide + Reduced ferredoxin + Succinyl-CoA <-> 2-Oxoglutarate + Coenzyme A + Oxidized ferredoxin + proton | cytosol | 1.2.7.3 | (469585.3.peg.2702 and 469585.3.peg.2703) or (469585.3.peg.948 and 469585.3.peg.949 and 469585.3.peg.951) | -
NADPH protein-disulfide oxidoreductase | Nicotinamide adenine dinucleotide phosphate + Protein dithiol <-> proton + Nicotinamide adenine dinucleotide phosphate - reduced + Protein disulfide | cytosol | - | 0000000.0.peg.827 | -
RE3351C | 5-Hydroxyisourate + Water <-> (R)-Allantoin + carbon dioxide | cytosol | - | - | -
ATP:(R)-glycerate 3-phosphotransferase Glycine, serine and threonine metabolism EC:2.7.1.31 | ATP + D-glycerate -> 3-Phospho-D-glycerate + ADP + proton | cytosol | 2.7.1.31 | 0000000.0.peg.3053 | -
Isocitrate:NADP+ oxidoreductase (decarboxylating) Citrate cycle (TCA cycle) EC:1.1.1.42 | Isocitrate + Nicotinamide adenine dinucleotide phosphate <-> oxalatosuccinate(3-) + proton + Nicotinamide adenine dinucleotide phosphate - reduced | cytosol | 1.1.1.42 | 0000000.0.peg.1926 | -
Oxalosuccinate:NADP+ oxidoreductase (decarboxylating) Citrate cycle (TCA cycle) EC:1.1.1.42 | oxalatosuccinate(3-) + proton -> 2-Oxoglutarate + carbon dioxide | cytosol | 1.1.1.42 | 0000000.0.peg.1926 | -
Formamidopyrimidine nucleoside triphosphate 7,8-8,9-dihydrolase Folate biosynthesis EC:3.5.4.16 | Formamidopyrimidine nucleoside triphosphate + Water -> 2,5-Diaminopyrimidine nucleoside triphosphate + Formate + proton | cytosol | 3.5.4.16 | 0000000.0.peg.1704 | -
biomass0 | 0.0078094 acyl carrier protein + 0.092476 Peptidoglycan polymer (n subunits) + 0.50006 L-alanine + 0.0078094 S-Adenosyl-L-methionine + 0.28827 L-argininium(1+) + 0.23468 L-asparagine + 0.23468 L-aspartate(1-) + 40.1701 ATP + 0.0078094 calcium(2+) + 0.0078094 Chloride + 0.0078094 Coenzyme A + 0.0078094 Co2+ + 0.12988 CTP + 0.0078094 Cu2+ + 0.08898 L-cysteine + 0.011747 dATP + 0.011747 dCTP + 0.011747 dGTP + DNA replication + 0.011747 dTTP + 0.0078094 Flavin adenine dinucleotide oxidized + 0.0078094 Fe2+ + 0.0078094 Fe3+ + 0.25601 L-glutamine + 0.25601 L-glutamate(1-) + 0.5958 Glycine + 0.2091 GTP + 34.7965 Water + 0.092623 L-histidine + 0.28255 L-isoleucine + 0.0078094 potassium + 0.43866 L-leucine + 0.33355 L-lysinium(1+) + 0.14934 L-methionine + 0.0078094 magnesium + 0.0078094 Mn2+ + 0.0078094 Nicotinamide adenine dinucleotide + 0.0078094 Nicotinamide adenine dinucleotide phosphate + 0.18056 L-phenylalanine + 0.21543 L-proline + Protein biosynthesis + 0.0078094 Pyridoxal 5'-phosphate + 0.0078094 Riboflavin + RNA transcription + 0.2097 L-serine + 0.0078094 sulfate + 0.24665 L-threonine + 0.055157 L-tryptophan + 0.13425 L-tyrosine + 0.092476 Undecaprenyl diphosphate + 0.14027 UTP + 0.4116 L-valine + 0.0078094 Zinc -> 0.092476 Peptidoglycan polymer (n-1 subunits) + 40 ADP + 0.0078094 apoprotein + Produced biomass + 40 proton + 39.9922 hydrogenphosphate + 0.6024 Diphosphate | cytosol | - | - | -
O-Acetyl-L-homoserine acetate-lyase | O-Acetyl-L-homoserine + Reduced thioredoxin + thiosulfate(2-) <-> acetate + proton + L-homocysteine + Sulfite + Oxidized thioredoxin | cytosol | 2.5.1.49 | 469585.3.peg.1177 or 469585.3.peg.2041 or 469585.3.peg.4916 | -
Peptide-methionine thioredoxin-disulfide S-oxidoreductase | Water + Peptide-L-methionine + Oxidized thioredoxin <-> Peptide-L-methionine (R)-S-oxide + Reduced thioredoxin | cytosol | - | 0000000.0.peg.4762 | -